ptrich_4.1_plastid_Thylakoid_Reconstruction_ComplexFix_070224 (samseaver/RNASeq_Enzyme_Abundance): oxygenic photosynthesis
Organism: an organism or community that the file does not name
3 reactions and 20 genes.
The model file names no subsystems; reactions are grouped by the subsystem or pathway that their identifiers have in BiGG, VMH, KEGG or MetaCyc, so a group may be only a fragment of its pathway.

- 2 Reduced-ferredoxins + NADP + H+ → 2 Oxidized-ferredoxins + NADPH in the d0. NADP+:ferredoxin oxidoreductase (EC 1.18.1.2), encoded by Potri.001G371900 or Potri.007G057200 or Potri.005G112900.
- Plastoquinol-9 [d0] + 2 Oxidized-Plastocyanins [d0] + 2 H+ [d0] → Plastoquinone A [d0] + 4 H+ [y0] + 2 Plastocyanin-Reduced [d0]. cytochrome b6/ complex (EC 1.10.9.1, 1.10.99.1), encoded by Potri.019G118500 or Potri.013G148900 or Potri.002G130000 or Potri.009G108700 or Potri.004G147300 or Potri.014G037000.
- 2 H2O [d0] + 2 Plastoquinone A [d0] + 4 hn [d0] + 4 H+ [d0] → O2 [d0] + 2 Plastoquinol-9 [d0] + 4 H+ [y0]. H2O:plastoquinone reductase (light-dependent) (EC 1.10.3.9), encoded by Potri.005G206200 or Potri.002G056300 or Potri.001G438700 or Potri.011G142300 or Potri.011G142200 or Potri.001G438800 or Potri.009G052500 or Potri.001G265000 or Potri.001G256900 or Potri.002G044300 or Potri.005G218800.